Pathway: 2-Oxocarboxylic acid metabolism - Terriglobus albidus
KEGG pathway talb01210
Organism: Terriglobus albidus (Prokaryotes > Bacteria > Acidobacteriota > Terriglobus)
Projected from a reference pathway through KEGG orthologs, so not all of it need apply to this organism.
Class: Pathway map

[Valine/isoleucine biosynthesis, pyruvate => valine / 2-oxobutanoate => isoleucine (module M00019, complete in this genome)]
(1) Pyruvate => (S)-2-Acetolactate. (S)-2-Acetolactate + CO2 <=> 2 Pyruvate (R00226, EC 2.2.1.6). Catalysed by acetolactate synthase I/II/III large subunit: FTW19_08095, ilvB (FTW19_08450), alsS (FTW19_13435); acetolactate synthase I/III small subunit: ilvN (FTW19_08440).
(2) (S)-2-Acetolactate <=> 3-Hydroxy-3-methyl-2-oxobutanoic acid (R05071, EC 1.1.1.86). Catalysed by ketol-acid reductoisomerase: ilvC (FTW19_08435).
(3) 3-Hydroxy-3-methyl-2-oxobutanoic acid => (R)-2,3-Dihydroxy-3-methylbutanoate. (R)-2,3-Dihydroxy-3-methylbutanoate + NADP+ <=> 3-Hydroxy-3-methyl-2-oxobutanoic acid + NADPH + H+ (R04440, EC 1.1.1.86). Catalysed by ketol-acid reductoisomerase: ilvC.
Alternative to steps 2-3: (S)-2-Acetolactate => (R)-2,3-Dihydroxy-3-methylbutanoate. (R)-2,3-Dihydroxy-3-methylbutanoate + NADP+ <=> (S)-2-Acetolactate + NADPH + H+ (R04439, EC 1.1.1.86). Catalysed by ketol-acid reductoisomerase: ilvC.
(4) (R)-2,3-Dihydroxy-3-methylbutanoate => 3-Methyl-2-oxobutanoic acid. (R)-2,3-Dihydroxy-3-methylbutanoate <=> 3-Methyl-2-oxobutanoic acid + H2O (R04441, EC 4.2.1.9). Catalysed by dihydroxy-acid dehydratase: ilvD (FTW19_08455).
(5) 3-Methyl-2-oxobutanoic acid <=> L-Valine. L-Valine + 2-Oxoglutarate <=> 3-Methyl-2-oxobutanoic acid + L-Glutamate (R01214, EC 2.6.1.42). Catalysed by branched-chain amino acid aminotransferase: FTW19_24190.
(6) New starting compound: 2-Oxobutanoate => (S)-2-Aceto-2-hydroxybutanoate. Pyruvate + 2-Oxobutanoate <=> (S)-2-Aceto-2-hydroxybutanoate + CO2 (R08648, EC 2.2.1.6). Catalysed by acetolactate synthase I/II/III large subunit: FTW19_08095, ilvB, alsS; acetolactate synthase I/III small subunit: ilvN.
(7) (S)-2-Aceto-2-hydroxybutanoate <=> (R)-3-Hydroxy-3-methyl-2-oxopentanoate (R05069, EC 1.1.1.86). Catalysed by ketol-acid reductoisomerase: ilvC.
(8) (R)-3-Hydroxy-3-methyl-2-oxopentanoate => (R)-2,3-Dihydroxy-3-methylpentanoate. (R)-2,3-Dihydroxy-3-methylpentanoate + NADP+ <=> (R)-3-Hydroxy-3-methyl-2-oxopentanoate + NADPH + H+ (R05068, EC 1.1.1.86). Catalysed by ketol-acid reductoisomerase: ilvC.
(9) (R)-2,3-Dihydroxy-3-methylpentanoate => (S)-3-Methyl-2-oxopentanoic acid. (R)-2,3-Dihydroxy-3-methylpentanoate <=> (S)-3-Methyl-2-oxopentanoic acid + H2O (R05070, EC 4.2.1.9). Catalysed by dihydroxy-acid dehydratase: ilvD.
(10) (S)-3-Methyl-2-oxopentanoic acid <=> L-Isoleucine. L-Isoleucine + 2-Oxoglutarate <=> (S)-3-Methyl-2-oxopentanoic acid + L-Glutamate (R02199, EC 2.6.1.42). Catalysed by branched-chain amino acid aminotransferase: FTW19_24190.

[Citrate cycle, first carbon oxidation, oxaloacetate => 2-oxoglutarate (module M00010, complete in this genome)]
(1) Oxaloacetate + Acetyl-CoA => Citrate. Citrate + CoA <=> Acetyl-CoA + H2O + Oxaloacetate (R00351, EC 2.3.3.5). Catalysed by 2-methylcitrate synthase: FTW19_06665, prpC (FTW19_07930).
(2) Citrate => Isocitrate. Citrate <=> cis-Aconitate + H2O (R01325, EC 4.2.1.3). Catalysed by aconitate hydratase A / 2-methylisocitrate dehydratase: acnA (FTW19_01245). Then: Isocitrate <=> cis-Aconitate + H2O (R01900, EC 4.2.1.3). Catalysed by aconitate hydratase A / 2-methylisocitrate dehydratase: acnA. Alternatively: Citrate <=> Isocitrate (R01324, EC 4.2.1.3). Catalysed by aconitate hydratase A / 2-methylisocitrate dehydratase: acnA.
(3) Isocitrate => 2-Oxoglutarate. Isocitrate + NADP+ <=> Oxalosuccinate + NADPH + H+ (R01899, EC 1.1.1.42). Catalysed by isocitrate dehydrogenase: FTW19_18370. Then: Oxalosuccinate <=> 2-Oxoglutarate + CO2 (R00268, EC 1.1.1.42). Catalysed by isocitrate dehydrogenase: FTW19_18370. Alternatively: Isocitrate + NADP+ <=> 2-Oxoglutarate + CO2 + NADPH + H+ (R00267, EC 1.1.1.42). Catalysed by isocitrate dehydrogenase: FTW19_18370. Alternatively: Isocitrate + NAD+ <=> 2-Oxoglutarate + CO2 + NADH + H+ (R00709, EC 1.1.1.41). Catalysed by isocitrate dehydrogenase (NAD+): FTW19_09400.

[Ornithine biosynthesis, glutamate => ornithine (module M00028, complete in this genome)]
(1) L-Glutamate => N-Acetyl-L-glutamate. Acetyl-CoA + L-Glutamate <=> CoA + N-Acetyl-L-glutamate (R00259, EC 2.3.1.1). Catalysed by amino-acid N-acetyltransferase: FTW19_14130; glutamate N-acetyltransferase / amino-acid N-acetyltransferase: argJ (FTW19_16905).
(2) N-Acetyl-L-glutamate => N-Acetyl-L-glutamate 5-phosphate. ATP + N-Acetyl-L-glutamate <=> ADP + N-Acetyl-L-glutamate 5-phosphate (R02649, EC 2.7.2.8). Catalysed by acetylglutamate kinase: argB (FTW19_14150).
(3) N-Acetyl-L-glutamate 5-phosphate => N-Acetyl-L-glutamate 5-semialdehyde. N-Acetyl-L-glutamate 5-semialdehyde + Orthophosphate + NADP+ <=> N-Acetyl-L-glutamate 5-phosphate + NADPH + H+ (R03443, EC 1.2.1.38). Catalysed by N-acetyl-gamma-glutamyl-phosphate reductase: argC (FTW19_14155).
(4) N-Acetyl-L-glutamate 5-semialdehyde => N-Acetylornithine. N-Acetylornithine + 2-Oxoglutarate <=> N-Acetyl-L-glutamate 5-semialdehyde + L-Glutamate (R02283, EC 2.6.1.11). Catalysed by acetylornithine/N-succinyldiaminopimelate aminotransferase: FTW19_14145.
(5) N-Acetylornithine => L-Ornithine. N-Acetylornithine + H2O <=> Acetate + L-Ornithine (R00669, EC 3.5.1.16). Catalysed by acetylornithine deacetylase: FTW19_15250, argE (FTW19_20165). Alternatively: N-Acetylornithine + L-Glutamate <=> L-Ornithine + N-Acetyl-L-glutamate (R02282, EC 2.3.1.35). Catalysed by glutamate N-acetyltransferase / amino-acid N-acetyltransferase: argJ.

[Leucine biosynthesis, 2-oxoisovalerate => 2-oxoisocaproate (module M00432, complete in this genome)]
(1) 3-Methyl-2-oxobutanoic acid + Acetyl-CoA => alpha-Isopropylmalate. alpha-Isopropylmalate + CoA <=> Acetyl-CoA + 3-Methyl-2-oxobutanoic acid + H2O (R01213, EC 2.3.3.13). Catalysed by 2-isopropylmalate synthase: FTW19_08475.
(2) alpha-Isopropylmalate => (2R,3S)-3-Isopropylmalate. alpha-Isopropylmalate <=> 2-Isopropylmaleate + H2O (R03968, EC 4.2.1.33). Catalysed by 3-isopropylmalate/(R)-2-methylmalate dehydratase large subunit: leuC (FTW19_08465); 3-isopropylmalate/(R)-2-methylmalate dehydratase small subunit: leuD (FTW19_08460). Then: (2R,3S)-3-Isopropylmalate <=> 2-Isopropylmaleate + H2O (R04001, EC 4.2.1.33). Catalysed by 3-isopropylmalate/(R)-2-methylmalate dehydratase large subunit: leuC; 3-isopropylmalate/(R)-2-methylmalate dehydratase small subunit: leuD.
(3) (2R,3S)-3-Isopropylmalate => 4-Methyl-2-oxopentanoate. (2R,3S)-3-Isopropylmalate + NAD+ <=> (2S)-2-Isopropyl-3-oxosuccinate + NADH + H+ (R04426, EC 1.1.1.85). Catalysed by 3-isopropylmalate dehydrogenase: leuB (FTW19_08470). Then: 4-Methyl-2-oxopentanoate + CO2 <=> (2S)-2-Isopropyl-3-oxosuccinate (R01652). Non-enzymatic.

[Isoleucine biosynthesis, pyruvate => 2-oxobutanoate (module M00535, partly present)]
(1) Pyruvate => (R)-2-Methylmalate. Reaction R07399. No gene is listed for this step.
(2) (R)-2-Methylmalate => 2-Methylmaleate. (R)-2-Methylmalate <=> 2-Methylmaleate + H2O (R03896, EC 4.2.1.35). Catalysed by 3-isopropylmalate/(R)-2-methylmalate dehydratase large subunit: leuC; 3-isopropylmalate/(R)-2-methylmalate dehydratase small subunit: leuD.
(3) 2-Methylmaleate => D-erythro-3-Methylmalate. 2-Methylmaleate + H2O <=> D-erythro-3-Methylmalate (R03898, EC 4.2.1.35). Catalysed by 3-isopropylmalate/(R)-2-methylmalate dehydratase large subunit: leuC; 3-isopropylmalate/(R)-2-methylmalate dehydratase small subunit: leuD.
(4) D-erythro-3-Methylmalate => 2-Oxobutanoate. 2-Oxobutanoate + CO2 + NADH + H+ <=> D-erythro-3-Methylmalate + NAD+ (R00994, EC 1.1.1.85). Catalysed by 3-isopropylmalate dehydrogenase: leuB.

[Further reactions]
L-Aspartate => 4-Phospho-L-aspartate. ATP + L-Aspartate <=> ADP + 4-Phospho-L-aspartate (R00480, EC 2.7.2.4). Catalysed by aspartate kinase: lysC (FTW19_06230).
4-Phospho-L-aspartate => L-Aspartate 4-semialdehyde. L-Aspartate 4-semialdehyde + Orthophosphate + NADP+ <=> 4-Phospho-L-aspartate + NADPH + H+ (R02291, EC 1.2.1.11). Catalysed by aspartate-semialdehyde dehydrogenase: asd (FTW19_06235), FTW19_09270.
Links 2-Oxoglutarate + L-Phenylalanine and L-Glutamate + Phenylpyruvate. L-Phenylalanine + 2-Oxoglutarate <=> Phenylpyruvate + L-Glutamate (R00694, EC 2.6.1.1). Catalysed by aspartate aminotransferase: FTW19_19035.
Links 2-Oxoglutarate + L-Tyrosine and L-Glutamate + 3-(4-Hydroxyphenyl)pyruvate. L-Tyrosine + 2-Oxoglutarate <=> 3-(4-Hydroxyphenyl)pyruvate + L-Glutamate (R00734, EC 2.6.1.1). Catalysed by aspartate aminotransferase: FTW19_19035.
2-Oxoglutarate => Succinyl-CoA. 2-Oxoglutarate + CoA + NAD+ <=> Succinyl-CoA + CO2 + NADH + H+ (R08549, EC 1.2.1.105). Catalysed by 2-oxoglutarate dehydrogenase E1 component: FTW19_07485; dihydrolipoyl dehydrogenase: lpdA (FTW19_03295).
2-Oxoadipate => Glutaryl-CoA. 2-Oxoadipate + CoA + NAD+ <=> Glutaryl-CoA + CO2 + NADH + H+ (R01933, EC 1.2.1.-). Catalysed by dihydrolipoyl dehydrogenase: lpdA.
Pyruvate => Acetyl-CoA. Pyruvate + CoA + NAD+ <=> Acetyl-CoA + CO2 + NADH + H+ (R00209, EC 1.2.1.104). Catalysed by pyruvate dehydrogenase E1 component: aceE (FTW19_16910); dihydrolipoyl dehydrogenase: lpdA; pyruvate dehydrogenase E2 component (dihydrolipoyllysine-residue acetyltransferase): FTW19_03305.
(S)-2-Acetolactate => (R)-Acetoin. (S)-2-Acetolactate <=> (R)-Acetoin + CO2 (R02948, EC 4.1.1.5). Catalysed by acetolactate decarboxylase: budA (FTW19_13430).
3-Methyl-2-oxobutanoic acid => 2-Methylpropanoyl-CoA. 3-Methyl-2-oxobutanoic acid + CoA + NAD+ <=> 2-Methylpropanoyl-CoA + CO2 + NADH + H+ (R01210, EC 1.2.1.25). Catalysed by dihydrolipoyl dehydrogenase: lpdA; 2-oxoisovalerate dehydrogenase E1 component: FTW19_14685.
2-Oxobutanoate <=> (S)-2-Aminobutanoate. (S)-2-Aminobutanoate + 2-Oxoglutarate <=> 2-Oxobutanoate + L-Glutamate (R10991, EC 2.6.1.42). Catalysed by branched-chain amino acid aminotransferase: FTW19_24190.
(S)-3-Methyl-2-oxopentanoic acid => (S)-2-Methylbutanoyl-CoA. (S)-3-Methyl-2-oxopentanoic acid + CoA + NAD+ <=> (S)-2-Methylbutanoyl-CoA + CO2 + NADH + H+ (R03171, EC 1.2.1.25). Catalysed by dihydrolipoyl dehydrogenase: lpdA; 2-oxoisovalerate dehydrogenase E1 component: FTW19_14685.
Oxaloacetate <=> L-Aspartate. L-Aspartate + 2-Oxoglutarate <=> Oxaloacetate + L-Glutamate (R00355, EC 2.6.1.1). Catalysed by aspartate aminotransferase: FTW19_19035.
alpha-Isopropylmalate => (2R,3S)-3-Isopropylmalate. (2R,3S)-3-Isopropylmalate <=> alpha-Isopropylmalate (R10170, EC 4.2.1.33). Catalysed by 3-isopropylmalate/(R)-2-methylmalate dehydratase large subunit: leuC; 3-isopropylmalate/(R)-2-methylmalate dehydratase small subunit: leuD.
(2R,3S)-3-Isopropylmalate => 4-Methyl-2-oxopentanoate. (2R,3S)-3-Isopropylmalate + NAD+ <=> 4-Methyl-2-oxopentanoate + CO2 + NADH + H+ (R10052, EC 1.1.1.85). Catalysed by 3-isopropylmalate dehydrogenase: leuB.
4-Methyl-2-oxopentanoate <=> L-Leucine. L-Leucine + 2-Oxoglutarate <=> 4-Methyl-2-oxopentanoate + L-Glutamate (R01090, EC 2.6.1.42). Catalysed by branched-chain amino acid aminotransferase: FTW19_24190.
4-Methyl-2-oxopentanoate => 3-Methylbutanoyl-CoA. 4-Methyl-2-oxopentanoate + CoA + NAD+ <=> 3-Methylbutanoyl-CoA + CO2 + NADH + H+ (R01651, EC 1.2.1.25). Catalysed by dihydrolipoyl dehydrogenase: lpdA; 2-oxoisovalerate dehydrogenase E1 component: FTW19_14685.
2-(2'-Methylthio)ethylmalic acid <=> 3-(2'-Methylthio)ethylmalic acid (R08620, EC 4.2.1.170). Catalysed by 3-isopropylmalate/(R)-2-methylmalate dehydratase large subunit: leuC.
Links 2-Oxo-5-methylthiopentanoic acid and Homomethionine. 2-Oxo-5-methylthiopentanoic acid + L-Amino acid <=> Homomethionine + 2-Oxo acid (R08622, EC 2.6.1.-). Catalysed by branched-chain amino acid aminotransferase: FTW19_24190.
2-(3'-Methylthio)propylmalic acid <=> 3-(3'-Methylthio)propylmalic acid (R08624, EC 4.2.1.170). Catalysed by 3-isopropylmalate/(R)-2-methylmalate dehydratase large subunit: leuC.
Links 2-Oxo-6-methylthiohexanoic acid and Dihomomethionine. 2-Oxo-6-methylthiohexanoic acid + L-Amino acid <=> Dihomomethionine + 2-Oxo acid (R08626, EC 2.6.1.-). Catalysed by branched-chain amino acid aminotransferase: FTW19_24190.
2-(4'-Methylthio)butylmalic acid <=> 3-(4'-Methylthio)butylmalic acid (R08628, EC 4.2.1.170). Catalysed by 3-isopropylmalate/(R)-2-methylmalate dehydratase large subunit: leuC.
2-(5'-Methylthio)pentylmalic acid <=> 3-(5'-Methylthio)pentylmalic acid (R08634, EC 4.2.1.170). Catalysed by 3-isopropylmalate/(R)-2-methylmalate dehydratase large subunit: leuC.
2-(6'-Methylthio)hexylmalic acid <=> 3-(6'-Methylthio)hexylmalic acid (R08641, EC 4.2.1.170). Catalysed by 3-isopropylmalate/(R)-2-methylmalate dehydratase large subunit: leuC.
2-(7'-Methylthio)heptylmalic acid <=> 3-(7'-Methylthio)heptylmalic acid (R08645, EC 4.2.1.170). Catalysed by 3-isopropylmalate/(R)-2-methylmalate dehydratase large subunit: leuC.

[Modules complete in this genome]
Valine/isoleucine biosynthesis, pyruvate => valine / 2-oxobutanoate => isoleucine (M00019)
Ornithine biosynthesis, glutamate => ornithine (M00028)
Citrate cycle, first carbon oxidation, oxaloacetate => 2-oxoglutarate (M00010)
Leucine biosynthesis, 2-oxoisovalerate => 2-oxoisocaproate (M00432)
Pyruvate oxidation, pyruvate => acetyl-CoA (M00307)
